Lactobacillus plantarum strain KP (Tjmoutinho/Lactobacillus): Lysine biosynthesis
Organism: Lactiplantibacillus plantarum
7 reactions and 4 genes.
The model file names no subsystems; reactions are grouped by the subsystem or pathway that their identifiers have in BiGG, VMH, KEGG or MetaCyc, so a group may be only a fragment of its pathway.

reaction | equation | compartment | EC | gene rule | PMID
rxn01972_c: N6-Acetyl-LL-2,6-diaminoheptanedioate amidohydrolase | H2O + N-acetyl-LL-2,6-diaminopimelate ⇌ Acetate + LL-2,6-Diaminopimelate | cytosol | 3.5.1.47 | 1590_._287_._peg_._2031 | -
rxn01974_c: LL-2,6-Diaminoheptanedioate 2-epimerase | LL-2,6-Diaminopimelate ⇌ meso-2,6-Diaminopimelate | cytosol | 5.1.1.7 | 1590_._287_._peg_._2104 | -
rxn00313_c: meso-2,6-diaminoheptanedioate carboxy-lyase (L-lysine-forming) | H+ + meso-2,6-Diaminopimelate ⇌ CO2 + L-Lysine | cytosol | 4.1.1.20 | 1590_._287_._peg_._2548 | -
rxn02011_c: UDP-N-acetylmuramoyl-L-alanyl-D-glutamate:(L)-meso-2,6-diaminoheptanedioate gamma-ligase (ADP-forming) | ATP + meso-2,6-Diaminopimelate + UDP-N-acetylmuramoyl-L-alanyl-D-glutamate → ADP + Phosphate + H+ + UDP-N-acetylmuramoyl-L-alanyl-D-gamma-glutamyl-meso-2-6-diaminopimelate | cytosol | 6.3.2.13 | - | -
rxn03164_c: UDP-N-acetylmuramoyl-L-alanyl-D-glutamyl-meso-2,6-diaminoheptanedioate:D-alanyl-D-alanine ligase(ADP-forming) | ATP + Ala-Ala + UDP-N-acetylmuramoyl-L-alanyl-D-gamma-glutamyl-meso-2-6-diaminopimelate → ADP + Phosphate + H+ + UDP-N-acetylmuramoyl-L-alanyl-D-glutamyl-6-carboxy-L-lysyl-D-alanyl- D-alanine | cytosol | 6.3.2.10, 6.3.2.15 | - | -
rxn03012_c: rxn03012 | L-2-Amino-6-oxopimelate → H2O + H+ + tetrahydrodipicolinate | cytosol | 3.5.99.- | - | -
rxn03030_c: Acetyl-CoA:L-2,3,4,5-tetrahydrodipicolinate N2-acetyltransferase | H2O + Acetyl-CoA + tetrahydrodipicolinate ⇌ CoA + L-2-Acetamido-6-oxopimelate | cytosol | 2.3.1.89 | 1590_._287_._peg_._2030 | -